Tryptophan metabolism in Bacillus mycoides CER074
Subsystem of AGORA2 Bacillus mycoides CER074, a genome-scale metabolic model of Bacillus mycoides CER074, version 2.01. It holds 19 reactions and 45 genes.

1. Acetyl Coenzyme A C-Acetyltransferase (ACACT1r), EC 2.3.1.9
   2 Acetyl-CoA <-> Acetoacetyl-CoA + Coenzyme A  (cytosol)
   Genes: IEY_RS01145 or (IEY_RS07595 or IEY_RS09975 or IEY_RS02740) or (WP_001206332.1 or WP_002130077.1 or WP_002128514.1 or IEY_RS02740 or WP_002128911.1 or IEY_RS09975 or IEY_RS07595)

2. 2-Aminomuconate Reductase (AMCOXO), EC 1.5.1.-
   2-aminomuconate(2-) + Water + proton + Nicotinamide adenine dinucleotide phosphate - reduced -> 2-oxoadipate(2-) + Nicotinamide adenine dinucleotide phosphate + Ammonium  (cytosol)
   Genes: WP_002124887.1

3. anthranilate synthase (ANS), EC 4.1.3.27
   chorismate + L-glutamine -> anthranilate + L-glutamate + proton + Pyruvate  (cytosol)
   Genes: 1053199.3.4377_2.peg or 1053199.3.4378_1.peg

4. anthranilate phosphoribosyltransferase (ANPRT), EC 2.4.2.18
   anthranilate + 5-Phospho-alpha-D-ribose 1-diphosphate -> Diphosphate + N-(5-Phospho-D-ribosyl)anthranilate  (cytosol)
   Genes: 1053199.3.4376_5.peg

5. phosphoribosylanthranilate isomerase (PRAI), EC 5.3.1.24
   N-(5-Phospho-D-ribosyl)anthranilate <-> 1-(2-Carboxyphenylamino)-1-deoxy-D-ribulose 5-phosphate  (cytosol)
   Genes: 1053199.3.4374_6.peg

6. indole-3-glycerol-phosphate synthase (IGPS), EC 4.1.1.48
   1-(2-Carboxyphenylamino)-1-deoxy-D-ribulose 5-phosphate + proton -> C-(3-Indolyl)-glycerol 3-phosphate + Carbon dioxide + Water  (cytosol)
   Genes: 1053199.3.4375_9.peg

7. tryptophan synthase (indoleglycerol phosphate) (TRPS1), EC 4.2.1.20
   C-(3-Indolyl)-glycerol 3-phosphate + L-serine -> Glyceraldehyde 3-phosphate + Water + L-tryptophan  (cytosol)
   Genes: 1053199.3.4372_10.peg or 1053199.3.4373_11.peg

8. (1S,2R)-1-C-(indol-3-yl)glycerol 3-phosphate (TRPS3r), EC 4.2.1.20
   C-(3-Indolyl)-glycerol 3-phosphate <-> Glyceraldehyde 3-phosphate + Indole  (cytosol)
   Genes: (IEY_RS21145 and IEY_RS21150) or IEY_RS05420

9. tryptophan synthase (indole) (TRPS2), EC 4.2.1.122, 4.2.1.20
   Indole + L-serine -> Water + L-tryptophan  (cytosol)
   Genes: (IEY_RS21150 and IEY_RS21145) or IEY_RS05420

10. Tryptophan 2-monooxygenase (L_TRPCOO), EC 1.13.12.3
   O2 + L-tryptophan -> Carbon dioxide + Water + Indole-3-acetamide  (cytosol)
   Genes: IEY_RS17985 or IEY_RS17535

11. L-Tryptophan:Oxygen 2, 3-Oxidoreductase (Decyclizing) (TRPO2), EC 1.13.11.11, 1.13.11.52
   O2 + L-tryptophan -> N-formyl-L-kynurenine  (cytosol)
   Genes: (IEY_RS14070 or WP_002127699.1) or (WP_002127699.1 or IEY_RS14070)

12. N-Formyl-L-Kynurenine Amidohydrolase (FKYNH), EC 3.5.1.9
   N-formyl-L-kynurenine + Water -> L-kynurenine + Formate + proton  (cytosol)
   Genes: IEY_RS14065 or WP_002065849.1

13. anthranilate synthase 2 (ANS2), EC 4.1.3.27
   chorismate + Ammonium -> anthranilate + Water + proton + Pyruvate  (cytosol)
   Genes: (IEY_RS21175 and IEY_RS21170) or (WP_002127278.1 or IEY_RS16120)

14. 5-(2-Formylethyl)-4,6-dihydroxypicolinate: NADP+ Oxidoreductase (FEDHPNTOR)
   5-(beta-Formylethyl)-4,6-dihydroxypicolinate + Water + Nicotinamide adenine dinucleotide phosphate <-> 5-(beta-Carboxyethyl)-4,6-dihydroxypicolinate + 2 proton + Nicotinamide adenine dinucleotide phosphate - reduced  (cytosol)
   Genes: WP_002014577.1 or WP_002127352.1 or IEY_RS15715 or IEY_RS08960

15. 5-(2-Formylethyl)-4,6-dihydroxypicolinate: NAD+ Oxidoreductase (FEDHPOR)
   5-(beta-Formylethyl)-4,6-dihydroxypicolinate + Water + Nicotinamide adenine dinucleotide <-> 5-(beta-Carboxyethyl)-4,6-dihydroxypicolinate + 2 proton + Nicotinamide adenine dinucleotide - reduced  (cytosol)
   Genes: IEY_RS08960 or WP_002014577.1 or IEY_RS15715 or WP_002127352.1

16. 3-Hydroxy-L-Kynurenine Hydrolase (HKYNH), EC 3.7.1.3
   Water + 3-hydroxy-L-kynurenine -> 3-hydroxyanthranilate + L-alanine  (cytosol)
   Genes: WP_002127700.1 or IEY_RS14060

17. Catalase (HMR_4227), EC 1.11.1.6
   2 3-hydroxyanthranilate + 4 O2 -> Cinnavalininate + 2 Hydrogen peroxide + 4 proton + 2 superoxide  (cytosol)
   Genes: IEY_RS03935 or IEY_RS12790 or WP_002130360.1 or WP_002125906.1 or IEY_RS21570 or IEY_RS27175 or WP_002127943.1

18. Picolinic Acid Decarboxylase (PCLAD), EC 4.1.1.45
   cis,cis-2-amino-3-(3-oxoprop-1-enyl)but-2-enedioate + proton -> 2-aminomuconate 6-semialdehyde(1-) + Carbon dioxide  (cytosol)
   Genes: WP_002089118.1

19. serotonin O-methyltransferase (STNOMT)
   5-Methyltetrahydrofolate + Serotonin <-> 5-Methoxytryptamine + proton + 5,6,7,8-Tetrahydrofolate  (cytosol)
   Genes: IEY_RS21315 or WP_002125958.1